AGORA2 Klebsiella pneumoniae subsp pneumoniae KPNIH20: Fluorobenzoate degradation
Organism: Klebsiella pneumoniae subsp pneumoniae KPNIH20
10 reactions and 4 genes.
Reactions are grouped by the subsystem they have in other AGORA2 strains.

1. 2-fluorobenzoate,NADH:oxygen oxidoreductase (1,2-hydroxylating)
   2-Fluorobenzoate + H+ + NADH + O2 → 2-Fluorocyclohexadiene-cis,cis-1,2-diol-1-carboxylate + NAD+  (cytoplasm)
   Genes: WP_004151769.1

2. 2-fluorobenzoate,NADH:oxygen oxidoreductase (1,2-hydroxylating)
   2-Fluorobenzoate + H+ + NADH + O2 → 6-Fluorocyclohexadiene-cis,cis-1,2-diol-1-carboxylate + NAD+  (cytoplasm)
   Genes: WP_004151769.1

3. 3-fluorobenzoate,NADH:oxygen oxidoreductase (1,2-hydroxylating)
   3-Fluorobenzoate + H+ + NADH + O2 → 3-Fluorocyclohexadiene-cis,cis-1,2-diol-1-carboxylate + NAD+  (cytoplasm)
   Genes: WP_004151769.1

4. 3-fluorocyclohexadiene-cis,cis-1,2-diol-1-carboxylate:NAD+oxidoreductase (decarboxylating)
   3-Fluorocyclohexadiene-cis,cis-1,2-diol-1-carboxylate + NAD+ → 3-Fluorocatechol + CO2 + NADH  (cytoplasm)
   Genes: WP_002893888.1

5. 3-fluorocatechol:oxygen 1,2-oxidoreductase
   3-Fluorocatechol + O2 ⇌ 2-Fluoro-cis,cis-muconate + 2 H+  (cytoplasm)
   Genes: WP_002906469.1 or KPNIH20_RS11795

6. 3-fluorobenzoate,NADH:oxygen oxidoreductase (1,2-hydroxylating)
   3-Fluorobenzoate + H+ + NADH + O2 → 5-Fluorocyclohexadiene-cis,cis-1,2-diol-1-carboxylate + NAD+  (cytoplasm)
   Genes: WP_004151769.1

7. 5-Fluorocyclohexadiene-cis,cis-1,2-diol-1-carboxylate:NAD+oxidoreductase (decarboxylating)
   5-Fluorocyclohexadiene-cis,cis-1,2-diol-1-carboxylate + NAD+ ⇌ 4-Fluorocatechol + CO2 + NADH  (cytoplasm)
   Genes: WP_002893888.1

8. 4-fluorocyclohexadiene-cis,cis-1,2-diol-1-carboxylate:NAD+oxidoreductase (decarboxylating)
   4-Fluorocyclohexadiene-cis,cis-1,2-diol-1-carboxylate + NAD+ ⇌ 4-Fluorocatechol + CO2 + NADH  (cytoplasm)
   Genes: WP_002893888.1

9. 4-fluorocatechol:oxygen 1,2-oxidoreductase
   4-Fluorocatechol + O2 ⇌ 3-Fluoro-cis,cis-muconate + 2 H+  (cytoplasm)
   Genes: WP_002906469.1 or KPNIH20_RS11795

10. 4-fluorobenzoate,NADH:oxygen oxidoreductase (1,2-hydroxylating)
   4-Fluorobenzoate + H+ + NADH + O2 → 4-Fluorocyclohexadiene-cis,cis-1,2-diol-1-carboxylate + NAD+  (cytoplasm)
   Genes: WP_004151769.1

Genes: WP_004151769.1, WP_002893888.1, WP_002906469.1, KPNIH20_RS11795